A KEGG organism pathway
Organism: Salmonella enterica subsp. enterica serovar Typhimurium DT2 (Prokaryotes > Bacteria > Enterobacteria > Salmonella)
Derived from the reference map by orthology, which does not show that the pathway is active here.

Reaction sequence 1 (genes listed for only part of it):
1. Palmitoyl-CoA => trans-Hexadec-2-enoyl-CoA. Palmitoyl-CoA + FAD <=> trans-Hexadec-2-enoyl-CoA + FADH2 (R01279, EC 1.3.8.7, 1.3.99.-). Catalysed by acyl-CoA dehydrogenase: STMDT2_08331; acyl-CoA dehydrogenase: STMDT2_03071.
2. trans-Hexadec-2-enoyl-CoA <=> (S)-3-Hydroxyhexadecanoyl-CoA. (S)-3-Hydroxyhexadecanoyl-CoA <=> trans-Hexadec-2-enoyl-CoA + H2O (R04738, EC 4.2.1.17). Catalysed by 3-hydroxyacyl-CoA dehydrogenase / enoyl-CoA hydratase / 3-hydroxybutyryl-CoA epimerase: STMDT2_23571; 3-hydroxyacyl-CoA dehydrogenase / enoyl-CoA hydratase / 3-hydroxybutyryl-CoA epimerase / enoyl-CoA isomerase: fadB (STMDT2_38501).
3. (S)-3-Hydroxyhexadecanoyl-CoA <=> 3-Oxopalmitoyl-CoA. (S)-3-Hydroxyhexadecanoyl-CoA + NAD+ <=> 3-Oxopalmitoyl-CoA + NADH + H+ (R04737, EC 1.1.1.35). Catalysed by 3-hydroxyacyl-CoA dehydrogenase / enoyl-CoA hydratase / 3-hydroxybutyryl-CoA epimerase: STMDT2_23571; 3-hydroxyacyl-CoA dehydrogenase / enoyl-CoA hydratase / 3-hydroxybutyryl-CoA epimerase / enoyl-CoA isomerase: fadB.
4. 3-Oxopalmitoyl-CoA <=> Tetradecanoyl-CoA + Acetyl-CoA. Tetradecanoyl-CoA + Acetyl-CoA <=> CoA + 3-Oxopalmitoyl-CoA (R03991, EC 2.3.1.16). Catalysed by acetyl-CoA acyltransferase: STMDT2_23581, fadA (STMDT2_38491).
5. Tetradecanoyl-CoA => trans-Tetradec-2-enoyl-CoA. Tetradecanoyl-CoA + FAD <=> trans-Tetradec-2-enoyl-CoA + FADH2 (R03990, EC 1.3.8.7, 1.3.99.-). Catalysed by acyl-CoA dehydrogenase: STMDT2_08331; acyl-CoA dehydrogenase: STMDT2_03071.
6. trans-Tetradec-2-enoyl-CoA <=> (S)-3-Hydroxytetradecanoyl-CoA. (S)-3-Hydroxytetradecanoyl-CoA <=> trans-Tetradec-2-enoyl-CoA + H2O (R04740, EC 4.2.1.17). Catalysed by 3-hydroxyacyl-CoA dehydrogenase / enoyl-CoA hydratase / 3-hydroxybutyryl-CoA epimerase: STMDT2_23571; 3-hydroxyacyl-CoA dehydrogenase / enoyl-CoA hydratase / 3-hydroxybutyryl-CoA epimerase / enoyl-CoA isomerase: fadB.
7. (S)-3-Hydroxytetradecanoyl-CoA <=> 3-Oxotetradecanoyl-CoA. (S)-3-Hydroxytetradecanoyl-CoA + NAD+ <=> 3-Oxotetradecanoyl-CoA + NADH (R04739, EC 1.1.1.35). Catalysed by 3-hydroxyacyl-CoA dehydrogenase / enoyl-CoA hydratase / 3-hydroxybutyryl-CoA epimerase: STMDT2_23571; 3-hydroxyacyl-CoA dehydrogenase / enoyl-CoA hydratase / 3-hydroxybutyryl-CoA epimerase / enoyl-CoA isomerase: fadB.
8. 3-Oxotetradecanoyl-CoA <=> Lauroyl-CoA + Acetyl-CoA. Lauroyl-CoA + Acetyl-CoA <=> CoA + 3-Oxotetradecanoyl-CoA (R03858, EC 2.3.1.16). Catalysed by acetyl-CoA acyltransferase: STMDT2_23581, fadA.
9. Lauroyl-CoA => 2-trans-Dodecenoyl-CoA. Lauroyl-CoA + FAD <=> 2-trans-Dodecenoyl-CoA + FADH2 (R03857, EC 1.3.8.7, 1.3.99.-). Catalysed by acyl-CoA dehydrogenase: STMDT2_08331; acyl-CoA dehydrogenase: STMDT2_03071.
10. 2-trans-Dodecenoyl-CoA <=> (S)-3-Hydroxydodecanoyl-CoA. (S)-3-Hydroxydodecanoyl-CoA <=> 2-trans-Dodecenoyl-CoA + H2O (R04170, EC 4.2.1.17). Catalysed by 3-hydroxyacyl-CoA dehydrogenase / enoyl-CoA hydratase / 3-hydroxybutyryl-CoA epimerase: STMDT2_23571; 3-hydroxyacyl-CoA dehydrogenase / enoyl-CoA hydratase / 3-hydroxybutyryl-CoA epimerase / enoyl-CoA isomerase: fadB.
11. (S)-3-Hydroxydodecanoyl-CoA <=> 3-Oxododecanoyl-CoA. (S)-3-Hydroxydodecanoyl-CoA + NAD+ <=> 3-Oxododecanoyl-CoA + NADH + H+ (R04741, EC 1.1.1.35). Catalysed by 3-hydroxyacyl-CoA dehydrogenase / enoyl-CoA hydratase / 3-hydroxybutyryl-CoA epimerase: STMDT2_23571; 3-hydroxyacyl-CoA dehydrogenase / enoyl-CoA hydratase / 3-hydroxybutyryl-CoA epimerase / enoyl-CoA isomerase: fadB.
12. 3-Oxododecanoyl-CoA <=> Decanoyl-CoA + Acetyl-CoA. Decanoyl-CoA + Acetyl-CoA <=> CoA + 3-Oxododecanoyl-CoA (R04742, EC 2.3.1.16). Catalysed by acetyl-CoA acyltransferase: STMDT2_23581, fadA.
13. Decanoyl-CoA => trans-Dec-2-enoyl-CoA. Decanoyl-CoA + FAD <=> trans-Dec-2-enoyl-CoA + FADH2 (R04754, EC 1.3.8.7, 1.3.99.-). Catalysed by acyl-CoA dehydrogenase: STMDT2_08331; acyl-CoA dehydrogenase: STMDT2_03071.
14. trans-Dec-2-enoyl-CoA <=> (S)-Hydroxydecanoyl-CoA. (S)-Hydroxydecanoyl-CoA <=> trans-Dec-2-enoyl-CoA + H2O (R04744, EC 4.2.1.17). Catalysed by 3-hydroxyacyl-CoA dehydrogenase / enoyl-CoA hydratase / 3-hydroxybutyryl-CoA epimerase: STMDT2_23571; 3-hydroxyacyl-CoA dehydrogenase / enoyl-CoA hydratase / 3-hydroxybutyryl-CoA epimerase / enoyl-CoA isomerase: fadB.
15. (S)-Hydroxydecanoyl-CoA <=> 3-Oxodecanoyl-CoA. Reaction R04743. No gene is listed for this step.
16. 3-Oxodecanoyl-CoA <=> Octanoyl-CoA + Acetyl-CoA. Octanoyl-CoA + Acetyl-CoA <=> CoA + 3-Oxodecanoyl-CoA (R03778, EC 2.3.1.16). Catalysed by acetyl-CoA acyltransferase: STMDT2_23581, fadA.
17. Octanoyl-CoA => trans-Oct-2-enoyl-CoA. Octanoyl-CoA + FAD <=> trans-Oct-2-enoyl-CoA + FADH2 (R03777, EC 1.3.8.7, 1.3.99.-). Catalysed by acyl-CoA dehydrogenase: STMDT2_08331; acyl-CoA dehydrogenase: STMDT2_03071.
18. trans-Oct-2-enoyl-CoA <=> (S)-3-Hydroxyoctanoyl-CoA. (S)-3-Hydroxyoctanoyl-CoA <=> trans-Oct-2-enoyl-CoA + H2O (R04746, EC 4.2.1.17). Catalysed by 3-hydroxyacyl-CoA dehydrogenase / enoyl-CoA hydratase / 3-hydroxybutyryl-CoA epimerase: STMDT2_23571; 3-hydroxyacyl-CoA dehydrogenase / enoyl-CoA hydratase / 3-hydroxybutyryl-CoA epimerase / enoyl-CoA isomerase: fadB.
19. (S)-3-Hydroxyoctanoyl-CoA <=> 3-Oxooctanoyl-CoA. (S)-3-Hydroxyoctanoyl-CoA + NAD+ <=> 3-Oxooctanoyl-CoA + NADH + H+ (R04745, EC 1.1.1.35). Catalysed by 3-hydroxyacyl-CoA dehydrogenase / enoyl-CoA hydratase / 3-hydroxybutyryl-CoA epimerase: STMDT2_23571; 3-hydroxyacyl-CoA dehydrogenase / enoyl-CoA hydratase / 3-hydroxybutyryl-CoA epimerase / enoyl-CoA isomerase: fadB.
20. 3-Oxooctanoyl-CoA <=> Hexanoyl-CoA + Acetyl-CoA. Hexanoyl-CoA + Acetyl-CoA <=> CoA + 3-Oxooctanoyl-CoA (R04747, EC 2.3.1.16). Catalysed by acetyl-CoA acyltransferase: STMDT2_23581, fadA.
21. Hexanoyl-CoA => trans-Hex-2-enoyl-CoA. Hexanoyl-CoA + FAD <=> trans-Hex-2-enoyl-CoA + FADH2 (R04751, EC 1.3.8.7, 1.3.99.-). Catalysed by acyl-CoA dehydrogenase: STMDT2_08331; acyl-CoA dehydrogenase: STMDT2_03071.
22. trans-Hex-2-enoyl-CoA <=> (S)-Hydroxyhexanoyl-CoA. (S)-Hydroxyhexanoyl-CoA <=> trans-Hex-2-enoyl-CoA + H2O (R04749, EC 4.2.1.17). Catalysed by 3-hydroxyacyl-CoA dehydrogenase / enoyl-CoA hydratase / 3-hydroxybutyryl-CoA epimerase: STMDT2_23571; 3-hydroxyacyl-CoA dehydrogenase / enoyl-CoA hydratase / 3-hydroxybutyryl-CoA epimerase / enoyl-CoA isomerase: fadB.
23. (S)-Hydroxyhexanoyl-CoA <=> 3-Oxohexanoyl-CoA. (S)-Hydroxyhexanoyl-CoA + NAD+ <=> 3-Oxohexanoyl-CoA + NADH + H+ (R04748, EC 1.1.1.35). Catalysed by 3-hydroxyacyl-CoA dehydrogenase / enoyl-CoA hydratase / 3-hydroxybutyryl-CoA epimerase: STMDT2_23571; 3-hydroxyacyl-CoA dehydrogenase / enoyl-CoA hydratase / 3-hydroxybutyryl-CoA epimerase / enoyl-CoA isomerase: fadB.
24. 3-Oxohexanoyl-CoA <=> Butanoyl-CoA + Acetyl-CoA. Acetyl-CoA + Butanoyl-CoA <=> CoA + 3-Oxohexanoyl-CoA (R01177, EC 2.3.1.16, 2.3.1.9). Catalysed by acetyl-CoA C-acetyltransferase: yqeF (STMDT2_29181); acetyl-CoA acyltransferase: STMDT2_23581, fadA.
25. Butanoyl-CoA => Crotonoyl-CoA. Butanoyl-CoA + FAD <=> FADH2 + Crotonoyl-CoA (R01175, EC 1.3.8.7, 1.3.99.-). Catalysed by acyl-CoA dehydrogenase: STMDT2_08331; acyl-CoA dehydrogenase: STMDT2_03071.
26. Crotonoyl-CoA <=> (S)-3-Hydroxybutanoyl-CoA. (S)-3-Hydroxybutanoyl-CoA <=> Crotonoyl-CoA + H2O (R03026, EC 4.2.1.17). Catalysed by 3-hydroxyacyl-CoA dehydrogenase / enoyl-CoA hydratase / 3-hydroxybutyryl-CoA epimerase: STMDT2_23571; 3-hydroxyacyl-CoA dehydrogenase / enoyl-CoA hydratase / 3-hydroxybutyryl-CoA epimerase / enoyl-CoA isomerase: fadB.
27. (S)-3-Hydroxybutanoyl-CoA <=> Acetoacetyl-CoA. (S)-3-Hydroxybutanoyl-CoA + NAD+ <=> Acetoacetyl-CoA + NADH + H+ (R01975, EC 1.1.1.35). Catalysed by 3-hydroxyacyl-CoA dehydrogenase / enoyl-CoA hydratase / 3-hydroxybutyryl-CoA epimerase: STMDT2_23571; 3-hydroxyacyl-CoA dehydrogenase / enoyl-CoA hydratase / 3-hydroxybutyryl-CoA epimerase / enoyl-CoA isomerase: fadB.
28. Acetoacetyl-CoA <=> Acetyl-CoA. 2 Acetyl-CoA <=> CoA + Acetoacetyl-CoA (R00238, EC 2.3.1.16, 2.3.1.9). Catalysed by acetyl-CoA C-acetyltransferase: yqeF; acetyl-CoA acyltransferase: STMDT2_23581, fadA.

Further reactions:
Hexadecanoic acid <=> Palmitoyl-CoA. ATP + Hexadecanoic acid + CoA <=> AMP + Palmitoyl-CoA + Diphosphate (R01280, EC 6.2.1.3). Catalysed by long-chain-fatty-acid---CoA ligase: fadD (STMDT2_17391).
(S)-3-Hydroxybutanoyl-CoA <=> (R)-3-Hydroxybutanoyl-CoA (R03276, EC 5.1.2.3). Catalysed by 3-hydroxyacyl-CoA dehydrogenase / enoyl-CoA hydratase / 3-hydroxybutyryl-CoA epimerase: STMDT2_23571; 3-hydroxyacyl-CoA dehydrogenase / enoyl-CoA hydratase / 3-hydroxybutyryl-CoA epimerase / enoyl-CoA isomerase: fadB.
Acyl-carrier protein + Long-chain fatty acid <=> Long-chain acyl-[acyl-carrier protein]. ATP + Long-chain fatty acid + Acyl-carrier protein <=> AMP + Diphosphate + Long-chain acyl-[acyl-carrier protein] (R01406, EC 6.2.1.20). Catalysed by acyl-[acyl-carrier-protein]-phospholipid O-acyltransferase / long-chain-fatty-acid--[acyl-carrier-protein] ligase: aas (STMDT2_29091).
cis,cis-3,6-Dodecadienoyl-CoA <=> trans,cis-Lauro-2,6-dienoyl-CoA (R04756, EC 5.3.3.8). Catalysed by 3-hydroxyacyl-CoA dehydrogenase / enoyl-CoA hydratase / 3-hydroxybutyryl-CoA epimerase / enoyl-CoA isomerase: fadB.
Primary alcohol <=> Aldehyde. Primary alcohol + NAD+ <=> Aldehyde + NADH + H+ (R00623, EC 1.1.1.1). Catalysed by alcohol dehydrogenase: STMDT2_39071; S-(hydroxymethyl)glutathione dehydrogenase / alcohol dehydrogenase: adhC (STMDT2_15501); acetaldehyde dehydrogenase / alcohol dehydrogenase: adh (STMDT2_16731); alcohol dehydrogenase, propanol-preferring: adhP (STMDT2_14901).

Compounds on the reference map, across all species:
CoA; Acetyl-CoA; Aldehyde; Butanoyl-CoA; Palmitoyl-CoA; Fatty acid; Primary alcohol; Acyl-carrier protein; Hexadecanoic acid; Acetoacetyl-CoA; Reduced rubredoxin; Oxidized rubredoxin; Glutarate; Hexadecanal; Glutaryl-CoA; Long-chain fatty acid; 1-Hexadecanol; Crotonoyl-CoA; (S)-3-Hydroxybutanoyl-CoA; Alkane; Lauroyl-CoA; Octanoyl-CoA; Tetradecanoyl-CoA; L-Palmitoylcarnitine; 2-trans-Dodecenoyl-CoA; omega-Hydroxy fatty acid; (R)-3-Hydroxybutanoyl-CoA; alpha-Hydroxy fatty acid; (S)-3-Hydroxyhexadecanoyl-CoA; 3-Oxopalmitoyl-CoA; (S)-3-Hydroxytetradecanoyl-CoA; 3-Oxotetradecanoyl-CoA; (S)-3-Hydroxydodecanoyl-CoA; 3-Oxododecanoyl-CoA; (S)-Hydroxydecanoyl-CoA; 3-Oxodecanoyl-CoA; (S)-3-Hydroxyoctanoyl-CoA; 3-Oxooctanoyl-CoA; (S)-Hydroxyhexanoyl-CoA; 3-Oxohexanoyl-CoA; Hexanoyl-CoA; trans-Hex-2-enoyl-CoA; trans-Hexadec-2-enoyl-CoA; trans-Tetradec-2-enoyl-CoA; Decanoyl-CoA; trans-Dec-2-enoyl-CoA; trans-Oct-2-enoyl-CoA; trans,cis-Lauro-2,6-dienoyl-CoA; cis,cis-3,6-Dodecadienoyl-CoA; Long-chain acyl-[acyl-carrier protein]

This pathway is Fatty acid degradation - Salmonella enterica subsp. enterica serovar Typhimurium DT2.
KEGG pathway senr00071
Class: Metabolism > Lipid metabolism

Modules complete in this genome:
beta-Oxidation, acyl-CoA synthesis (M00086)
beta-Oxidation (M00087)

Related pathways:
Citrate cycle (TCA cycle); Fatty acid biosynthesis; Glycerolipid metabolism; Glyoxylate and dicarboxylate metabolism; Butanoate metabolism
